Oleispira_sp_MAG_02_testmultiplegenomes (TheMEMOLab/SalmonMicrobialGenomeAtlas_SMGA): Vitamin B6 metabolism
Organism: an organism or community that the file does not name
8 reactions and 7 genes.
The model file names no subsystems; reactions are grouped by the subsystem or pathway that their identifiers have in BiGG, VMH, KEGG or MetaCyc, so a group may be only a fragment of its pathway.

reaction | equation | compartment | EC | gene rule | PMID
ATP pyridoxal 5 phosphotransferase | ATP + Pyridoxal → H+ + ADP + Pyridoxal 5'-phosphate | cytosol | 2.7.1.35 | unknown gene | -
Pyridoxamine 5 phosphate oxygen oxidoreductase deaminating | H2O + O2 + Pyridoxamine 5'-phosphate → Hydrogen peroxide + Ammonium + Pyridoxal 5'-phosphate | cytosol | 1.4.3.5 | Oleispira_sp._MAG_02__testmultiplegenomes.RAST.CDS.1271 | -
D erythrose 4 phosphate NAD plus oxidoreductase | H2O + NAD+ + D-Erythrose 4-phosphate → 2 H+ + NADH + 4-Phospho-D-erythronate | cytosol | 1.2.1.72 | Oleispira_sp._MAG_02__testmultiplegenomes.RAST.CDS.1600 or Oleispira_sp._MAG_02__testmultiplegenomes.RAST.CDS.1215 | -
O Phospho 4 hydroxy L threonine 2 oxoglutarate aminotransferase | 2-Oxoglutarate + O-Phospho-4-hydroxy-L-threonine ⇌ L-Glutamate + 2-Oxo-3-hydroxy-4-phosphobutanoate | cytosol | 2.6.1.52 | Oleispira_sp._MAG_02__testmultiplegenomes.RAST.CDS.1553 | -
O Phospho 4 hydroxy L threonine phospho lyase adding water | H2O + O-Phospho-4-hydroxy-L-threonine → Phosphate + 4-Hydroxy-L-threonine | cytosol | 4.2.3.1 | Oleispira_sp._MAG_02__testmultiplegenomes.RAST.CDS.767 | -
NAD dependent threonine 4 phosphate dehydrogenase | NAD+ + O-Phospho-4-hydroxy-L-threonine ⇌ H+ + NADH + amopbut_L | cytosol | 1.1.1.262 | Oleispira_sp._MAG_02__testmultiplegenomes.RAST.CDS.2490 | -
pyridoxine 5 phosphate synthase | 1-deoxy-D-xylulose 5-phosphate + 3a2opp → 2 H2O + H+ + Phosphate + Pyridoxine 5'-phosphate | cytosol | 2.6.99.2 | Oleispira_sp._MAG_02__testmultiplegenomes.RAST.CDS.1513 | -
Pyridoxine 5 phosphate oxygen oxidoreductase | O2 + Pyridoxine 5'-phosphate → Hydrogen peroxide + Pyridoxal 5'-phosphate | cytosol | 1.4.3.5 | Oleispira_sp._MAG_02__testmultiplegenomes.RAST.CDS.1271 | -

Genes: Oleispira_sp._MAG_02__testmultiplegenomes.RAST.CDS.1271, Oleispira_sp._MAG_02__testmultiplegenomes.RAST.CDS.1600, Oleispira_sp._MAG_02__testmultiplegenomes.RAST.CDS.1215, Oleispira_sp._MAG_02__testmultiplegenomes.RAST.CDS.1553, Oleispira_sp._MAG_02__testmultiplegenomes.RAST.CDS.767, Oleispira_sp._MAG_02__testmultiplegenomes.RAST.CDS.2490, Oleispira_sp._MAG_02__testmultiplegenomes.RAST.CDS.1513